iRM588 (opencobra/m_model_collection): Pentose phosphate pathway
Organism: Geobacter sulfurreducens PCA
4 reactions and 5 genes.
The model file names no subsystems; reactions are grouped by the subsystem or pathway that their identifiers have in BiGG, VMH, KEGG or MetaCyc, so a group may be only a fragment of its pathway.

1. Ribose-5-phosphate isomerase (RPI), EC 5.3.1.6
   r5p ⇌ ru5p-D  (cytoplasm)
   Genes: GSU1606

2. Ribulose 5-phosphate 3-epimerase (RPE), EC 5.1.3.1
   ru5p-D ⇌ xu5p-D  (cytoplasm)
   Genes: GSU3374

3. Transketolase (TKT1), EC 2.2.1.1
   r5p + xu5p-D ⇌ g3p + s7p  (cytoplasm)
   Genes: GSU3423 or GSU2918 or GSU2919

4. Transketolase (TKT2), EC 2.2.1.1
   e4p + xu5p-D ⇌ f6p + g3p  (cytoplasm)
   Genes: GSU3423 or GSU2918 or GSU2919